One subsystem of AGORA2 Streptococcus mutans W6, a genome-scale metabolic model of Streptococcus mutans W6, version 2.01: 19 reactions and 19 genes.

1. acetylglutamate kinase, EC 2.7.2.8
   N-acetyl-L-glutamate(2-) + ATP => N-acetyl-L-gamma-glutamyl phosphate(3-) + ADP  (cytosol)
   Genes: 857122.3.229_19_1.peg

2. N-acetylornithine carbamoyltransferase, EC 2.1.3.9
   N(2)-acetyl-L-ornithine + Carbamoyl phosphate => N-Acetyl-L-citrulline + phosphate  (cytosol)
   Genes: SMU78_RS01625 or WP_002292908.1

3. acetylornithine transaminase, EC 2.6.1.11
   N(2)-acetyl-L-ornithine + 2-Oxoglutarate <=> 2-acetamido-5-oxopentanoate + L-glutamate  (cytosol)
   Genes: 857122.3.230_7.peg

4. glutamate 5-kinase, EC 2.7.2.11
   ATP + L-glutamate => ADP + L-Glutamate 5-phosphate  (cytosol)
   Genes: 857122.3.1454.peg

5. Glutamate-5-semialdehyde dehydrogenase, reversible, EC 1.2.1.41
   L-Glutamate 5-phosphate + H+ + NADPH <=> L-Glutamate 5-semialdehyde + NADP+ + phosphate  (cytosol)
   Genes: 857122.3.1453.peg

6. Adenosylmethionine Decarboxylase, EC 4.1.1.50
   S-Adenosyl-L-methionine + H+ => S-Adenosylmethioninamine + CO2  (cytosol)

7. amidase, EC 3.5.1.4
   4-Guanidinobutanamide + H2O => 4-Guanidinobutanoate + Ammonium  (cytosol)
   Genes: SMU78_RS03350

8. L-Arginine:glycine amidinotransferase
   4-Aminobutanoate + L-arginine <=> 4-Guanidinobutanoate + Ornithine  (cytosol)
   Genes: SMU78_RS05815

9. amidase, EC 3.5.1.4
   H2O + 2-Phenylacetamide => Ammonium + phenylacetate  (cytosol)
   Genes: SMU78_RS03350

10. amidase, EC 3.5.1.4
   Acetamide + H2O => Acetate + Ammonium  (cytosol)
   Genes: SMU78_RS03350

11. amidase, EC 3.5.1.4
   Acrylamide + H2O => acrylate + Ammonium  (cytosol)
   Genes: SMU78_RS03350

12. L-Erythro-4-Hydroxyglutamate:2-Oxoglutarate Aminotransferase, EC 2.6.1.1
   2-Oxoglutarate + erythro-4-hydroxy-L-glutamate(1-) => 4-hydroxy-2-oxoglutarate(2-) + L-glutamate  (cytosol)
   Genes: WP_002292492.1 or SMU78_RS07710 or SMU78_RS08690 or SMU78_RS08315

13. gamma-glutamyl-gamma aminobutyric acid dehydrogenase, EC 1.2.1.-
   gamma-glutamyl-gamma-butyraldehyde + H2O + NADP+ <=> gamma-glutamyl-gamma aminobutyric acid + 2 H+ + NADPH  (cytosol)
   Genes: SMU78_RS03170 or WP_002264294.1

14. Gamma-glutamyl-gamma aminobutyric acid dehydrogenase, NAD, EC 1.2.1.-
   gamma-glutamyl-gamma-butyraldehyde + H2O + NAD+ <=> gamma-glutamyl-gamma aminobutyric acid + 2 H+ + NADH  (cytosol)
   Genes: WP_002264294.1 or SMU78_RS03170

15. methylthioadenosine nucleosidase, EC 3.2.2.16
   5-Methylthioadenosine + H2O => 5-Methylthio-D-ribose + Adenine  (cytosol)
   Genes: SMU78_RS00785 and SMU78_RS00785

16. L-ProlineNADP+ 5-oxidoreductase, EC 1.5.1.2
   NADP+ + L-proline <=> 1-Pyrroline-5-carboxylate + 2 H+ + NADPH  (cytosol)
   Genes: WP_002263447.1 or SMU78_RS01815

17. L-ProlineNAD+ 5-Oxidoreductase, EC 1.5.1.2, 1.5.99.8
   NAD+ + L-proline => 1-Pyrroline-5-carboxylate + 2 H+ + NADH  (cytosol)
   Genes: WP_002263447.1 or SMU78_RS01815

18. Spermidine:putrescine 4-aminobutyltransferase
   Putrescine + Spermidine <=> trimethylenediaminium + Homospermidine  (cytosol)
   Genes: WP_002265957.1 or SMU78_RS06550

19. Putrescine:putrescine 4-aminobutyltransferase (ammonia-forming)
   2 Putrescine <=> Homospermidine + Ammonium  (cytosol)
   Genes: WP_002265957.1 or SMU78_RS06550

Genes: 857122.3.229_19_1.peg, SMU78_RS01625, WP_002292908.1, 857122.3.230_7.peg, SMU78_RS03350, SMU78_RS05815, WP_002292492.1, SMU78_RS07710, SMU78_RS08690, SMU78_RS08315, 857122.3.1453.peg, SMU78_RS03170, WP_002264294.1, 857122.3.1454.peg, SMU78_RS00785, WP_002263447.1, SMU78_RS01815, WP_002265957.1, SMU78_RS06550

Subsystem: Arginine and proline metabolism